Nucleotides in an organism or community that the file does not name
Subsystem of irreversible_cochliobolus_maize_leaf_community (niazchebuet/mazie_CH), a genome-scale metabolic model of an organism or community that the file does not name. It holds 6 reactions and 2 genes.
The model file names no subsystems; reactions are grouped by the subsystem or pathway that their identifiers have in BiGG, VMH, KEGG or MetaCyc, so a group may be only a fragment of its pathway.

reaction | equation | compartment | EC | gene rule | PMID
r535: 3',5'-cyclic-nucleotide phosphodiesterase | 3',5'-Cyclic AMP + H2O => AMP | cytosol | 3.1.4.17 | 47211 | -
r536: 3',5'-cyclic-nucleotide phosphodiesterase | 3',5'-Cyclic dAMP + H2O => dAMP | cytosol | 3.1.4.17 | 47211 | -
r537: 3',5'-cyclic-nucleotide phosphodiesterase | 3',5'-Cyclic IMP + H2O => IMP | cytosol | 3.1.4.17 | 47211 | -
r538: 3',5'-cyclic-nucleotide phosphodiesterase, low affinity | 3',5'-Cyclic GMP + H2O => GMP | cytosol | 3.1.4.17 | 47211 | -
r539: 3',5'-cyclic-nucleotide phosphodiesterase, low affinity | 3',5'-Cyclic CMP + H2O => CMP | cytosol | 3.1.4.17 | 47211 | -
r864: Phosphomevalonate kinase | ATP + (R)-5-Phosphomevalonate => (R)-5-Diphosphomevalonate + ADP | cytosol | 2.7.4.2 | 202465 | -

Genes: 47211, 202465